Male whole body metabolic reconstruction, Harvetta. (Digital-Metabolic-Twin-Centre/gpuGEM): Transport, biofluid (part 21 of 78)
Organism: Homo sapiens
19248 reactions and 3 genes.

4929. Exchange of 5-Oxoprolinate (from[e] toblood) (Breast_EX_5oxpro(e)_[bc])
   Pyroglutamic acid [extracellular space] <=> Pyroglutamic acid [bc]

4930. Exchange of 5-Oxoprolinate (from[e] toblood) (Bcells_EX_5oxpro(e)_[bc])
   Pyroglutamic acid [extracellular space] <=> Pyroglutamic acid [bc]

4931. Exchange of 5-Oxoprolinate (from[e] toblood) (CD4Tcells_EX_5oxpro(e)_[bc])
   Pyroglutamic acid [extracellular space] <=> Pyroglutamic acid [bc]

4932. Exchange of 5-Oxoprolinate (from[e] toblood) (Nkcells_EX_5oxpro(e)_[bc])
   Pyroglutamic acid [extracellular space] <=> Pyroglutamic acid [bc]

4933. Exchange of 5-Oxoprolinate (from[e] toblood) (Monocyte_EX_5oxpro(e)_[bc])
   Pyroglutamic acid [extracellular space] <=> Pyroglutamic acid [bc]

4934. Kidney_EX_5oxpro(e)_[bc]
   Pyroglutamic acid [bc] => Pyroglutamic acid [extracellular space]

4935. Exchange of 5-Oxoprolinate (from[e] toblood) (Kidney_EX_5oxpro(e)_[u])
   Pyroglutamic acid [extracellular space] => Pyroglutamic acid [compartment u]

4936. Transport of 5-Oxoprolinate (BBB) (BBB_5OXPRO[CSF]upt)
   Pyroglutamic acid [bc] => Pyroglutamic acid [csf]

4937. Transport of 5-Oxoprolinate (BBB) (BBB_5OXPRO[CSF]exp)
   Pyroglutamic acid [csf] => Pyroglutamic acid [bc]

4938. Exchange of 5-Oxoprolinate (from[e] toblood) (Spleen_EX_5oxpro(e)_[bc])
   Pyroglutamic acid [extracellular space] <=> Pyroglutamic acid [bc]

4939. Exchange of S-Adenosyl-L-Homocysteine (from[e] toblood) (Liver_EX_ahcys(e)_[bc])
   S-Adenosylhomocysteine [extracellular space] <=> S-Adenosylhomocysteine [bc]

4940. Exchange of S-Adenosyl-L-Homocysteine (frombloodto[e] (Kidney_EX_ahcys(e)_[bc])
   S-Adenosylhomocysteine [bc] => S-Adenosylhomocysteine [extracellular space]

4941. Exchange of S-Adenosyl-L-Homocysteine (from[e] toblood) (Kidney_EX_ahcys(e)_[u])
   S-Adenosylhomocysteine [extracellular space] => S-Adenosylhomocysteine [compartment u]

4942. Exchange of S-Adenosyl-L-Homocysteine (from[e] toblood) (Spleen_EX_ahcys(e)_[bc])
   S-Adenosylhomocysteine [extracellular space] <=> S-Adenosylhomocysteine [bc]

4943. Exchange of S-Adenosyl-L-Homocysteine (from[e] toblood) (Skin_EX_ahcys(e)_[bc])
   S-Adenosylhomocysteine [extracellular space] <=> S-Adenosylhomocysteine [bc]

4944. Exchange of S-Adenosyl-L-Homocysteine (from[e] toblood) (Heart_EX_ahcys(e)_[bc])
   S-Adenosylhomocysteine [extracellular space] <=> S-Adenosylhomocysteine [bc]

4945. Exchange of S-Adenosyl-L-Homocysteine (from[e] toblood) (Agland_EX_ahcys(e)_[bc])
   S-Adenosylhomocysteine [extracellular space] <=> S-Adenosylhomocysteine [bc]

4946. Exchange of S-Adenosyl-L-Homocysteine (from[e] toblood) (Ovary_EX_ahcys(e)_[bc])
   S-Adenosylhomocysteine [extracellular space] <=> S-Adenosylhomocysteine [bc]

4947. Exchange of S-Adenosyl-L-Homocysteine (from[e] toblood) (Uterus_EX_ahcys(e)_[bc])
   S-Adenosylhomocysteine [extracellular space] <=> S-Adenosylhomocysteine [bc]

4948. S-Adenosyl-L-Homocysteine Intracellular DiffusionDiffusion of S-Adenosyl-L-HomocysteineTransport of S-Adenosyl-L-Homocysteine (BBB) (BBB_AHCYS[CSF]upt)
   S-Adenosylhomocysteine [bc] => S-Adenosylhomocysteine [csf]

4949. S-Adenosyl-L-Homocysteine Intracellular DiffusionDiffusion of S-Adenosyl-L-HomocysteineTransport of S-Adenosyl-L-Homocysteine (BBB) (BBB_AHCYS[CSF]exp)
   S-Adenosylhomocysteine [csf] => S-Adenosylhomocysteine [bc]

4950. Lung_EX_ahcys(e)_[bc]
   S-Adenosylhomocysteine [extracellular space] <=> S-Adenosylhomocysteine [bc]

4951. Exchange of N-Carbamoyl-L-Aspartate (from[e] toblood) (Liver_EX_cbasp(e)_[bc])
   Ureidosuccinic acid [extracellular space] <=> Ureidosuccinic acid [bc]

4952. Exchange of N-Carbamoyl-L-Aspartate (frombloodto[e] (Colon_EX_cbasp(e)_[bc])
   Ureidosuccinic acid [bc] => Ureidosuccinic acid [extracellular space]

4953. Exchange of N-Carbamoyl-L-Aspartate (from[e] toblood) (Heart_EX_cbasp(e)_[bc])
   Ureidosuccinic acid [extracellular space] <=> Ureidosuccinic acid [bc]

4954. Exchange of N-Carbamoyl-L-Aspartate (from[e] toblood) (Thyroidgland_EX_cbasp(e)_[bc])
   Ureidosuccinic acid [extracellular space] <=> Ureidosuccinic acid [bc]

4955. Exchange of N-Carbamoyl-L-Aspartate (from[e] toblood) (Pthyroidgland_EX_cbasp(e)_[bc])
   Ureidosuccinic acid [extracellular space] <=> Ureidosuccinic acid [bc]

4956. Exchange of N-Carbamoyl-L-Aspartate (from[e] toblood) (Ovary_EX_cbasp(e)_[bc])
   Ureidosuccinic acid [extracellular space] <=> Ureidosuccinic acid [bc]

4957. Exchange of N-Carbamoyl-L-Aspartate (from[e] toblood) (Cervix_EX_cbasp(e)_[bc])
   Ureidosuccinic acid [extracellular space] <=> Ureidosuccinic acid [bc]

4958. Exchange of N-Carbamoyl-L-Aspartate (from[e] toblood) (Monocyte_EX_cbasp(e)_[bc])
   Ureidosuccinic acid [extracellular space] <=> Ureidosuccinic acid [bc]

4959. Exchange of N-Carbamoyl-L-Aspartate (from[e] toblood) (RBC_EX_cbasp(e)_[bc])
   Ureidosuccinic acid [extracellular space] <=> Ureidosuccinic acid [bc]

4960. Kidney_EX_cbasp(e)_[bc]
   Ureidosuccinic acid [bc] => Ureidosuccinic acid [extracellular space]

4961. Kidney_EX_cbasp(e)_[u]
   Ureidosuccinic acid [extracellular space] => Ureidosuccinic acid [compartment u]

4962. Exchange of L-Iduronate (from[e] toblood) (Liver_EX_idour(e)_[bc])
   Iduronic acid [extracellular space] <=> Iduronic acid [bc]

4963. Exchange of L-Iduronate (frombloodto[e] (Kidney_EX_idour(e)_[bc])
   Iduronic acid [bc] => Iduronic acid [extracellular space]

4964. Exchange of L-Iduronate (from[e] toblood) (Kidney_EX_idour(e)_[u])
   Iduronic acid [extracellular space] => Iduronic acid [compartment u]

4965. Exchange of L-Iduronate (from[e] toblood) (Spleen_EX_idour(e)_[bc])
   Iduronic acid [extracellular space] <=> Iduronic acid [bc]

4966. Transport of Iduronate, LysososmalTransport of L-Iduronate (BBB) (BBB_IDOUR[CSF]upt)
   Iduronic acid [bc] => Iduronic acid [csf]

4967. Exchange of L-Iduronate (from[e] tocerebrospinal fluid) (Brain_EX_idour(e)_[csf])
   Iduronic acid [extracellular space] <=> Iduronic acid [csf]

4968. Scord_EX_idour(e)_[csf]
   Iduronic acid [extracellular space] <=> Iduronic acid [csf]

4969. Transport of Iduronate, LysososmalTransport of L-Iduronate (BBB) (BBB_IDOUR[CSF]exp)
   Iduronic acid [csf] => Iduronic acid [bc]

4970. Exchange of L-Iduronate (from[e] toblood) (Lung_EX_idour(e)_[bc])
   Iduronic acid [extracellular space] <=> Iduronic acid [bc]

4971. Exchange of L-Iduronate (from[e] toblood) (Muscle_EX_idour(e)_[bc])
   Iduronic acid [extracellular space] <=> Iduronic acid [bc]

4972. Exchange of L-Iduronate (from[e] toblood) (Skin_EX_idour(e)_[bc])
   Iduronic acid [extracellular space] <=> Iduronic acid [bc]

4973. Exchange of L-Iduronate (from[e] toblood) (Heart_EX_idour(e)_[bc])
   Iduronic acid [extracellular space] <=> Iduronic acid [bc]

4974. Exchange of L-Iduronate (from[e] toblood) (Agland_EX_idour(e)_[bc])
   Iduronic acid [extracellular space] <=> Iduronic acid [bc]

4975. Exchange of L-Iduronate (from[e] toblood) (Urinarybladder_EX_idour(e)_[bc])
   Iduronic acid [extracellular space] <=> Iduronic acid [bc]

4976. Exchange of L-Iduronate (from[e] toblood) (Thyroidgland_EX_idour(e)_[bc])
   Iduronic acid [extracellular space] <=> Iduronic acid [bc]

4977. Exchange of L-Iduronate (from[e] toblood) (Pthyroidgland_EX_idour(e)_[bc])
   Iduronic acid [extracellular space] <=> Iduronic acid [bc]

4978. Exchange of L-Iduronate (from[e] toblood) (Stomach_EX_idour(e)_[bc])
   Iduronic acid [extracellular space] <=> Iduronic acid [bc]

4979. Exchange of L-Iduronate (from[e] toblood) (Ovary_EX_idour(e)_[bc])
   Iduronic acid [extracellular space] <=> Iduronic acid [bc]

4980. Exchange of L-Iduronate (from[e] toblood) (Uterus_EX_idour(e)_[bc])
   Iduronic acid [extracellular space] <=> Iduronic acid [bc]

4981. Exchange of L-Iduronate (from[e] toblood) (Breast_EX_idour(e)_[bc])
   Iduronic acid [extracellular space] <=> Iduronic acid [bc]

4982. Exchange of L-Iduronate (from[e] toblood) (Cervix_EX_idour(e)_[bc])
   Iduronic acid [extracellular space] <=> Iduronic acid [bc]

4983. Exchange of L-Iduronate (from[e] toblood) (CD4Tcells_EX_idour(e)_[bc])
   Iduronic acid [extracellular space] <=> Iduronic acid [bc]

4984. Exchange of L-Iduronate (from[e] toblood) (Nkcells_EX_idour(e)_[bc])
   Iduronic acid [extracellular space] <=> Iduronic acid [bc]

4985. Exchange of L-Iduronate (from[e] toblood) (Monocyte_EX_idour(e)_[bc])
   Iduronic acid [extracellular space] <=> Iduronic acid [bc]

4986. Exchange of L-Iduronate (from[e] toblood) (Platelet_EX_idour(e)_[bc])
   Iduronic acid [extracellular space] <=> Iduronic acid [bc]

4987. Exchange of 5-Hydroxyindoleacetate (from[e] toblood) (Liver_EX_5hoxindoa(e)_[bc])
   5-Hydroxyindoleacetic acid [extracellular space] <=> 5-Hydroxyindoleacetic acid [bc]

4988. Exchange of 5-Hydroxyindoleacetate (frombloodto[e] (Colon_EX_5hoxindoa(e)_[bc])
   5-Hydroxyindoleacetic acid [bc] => 5-Hydroxyindoleacetic acid [extracellular space]

4989. Exchange of 5-Hydroxyindoleacetate (frombloodto[e] (Kidney_EX_5hoxindoa(e)_[bc])
   5-Hydroxyindoleacetic acid [bc] => 5-Hydroxyindoleacetic acid [extracellular space]

4990. Exchange of 5-Hydroxyindoleacetate (from[e] toblood) (Kidney_EX_5hoxindoa(e)_[u])
   5-Hydroxyindoleacetic acid [extracellular space] => 5-Hydroxyindoleacetic acid [compartment u]

4991. Exchange of 5-Hydroxyindoleacetate (from[e] toblood) (Adipocytes_EX_5hoxindoa(e)_[bc])
   5-Hydroxyindoleacetic acid [extracellular space] <=> 5-Hydroxyindoleacetic acid [bc]

4992. Exchange of 5-Hydroxyindoleacetate (from[e] toblood) (Ovary_EX_5hoxindoa(e)_[bc])
   5-Hydroxyindoleacetic acid [extracellular space] <=> 5-Hydroxyindoleacetic acid [bc]

4993. Exchange of 5-Hydroxyindoleacetate (from[e] toblood) (Cervix_EX_5hoxindoa(e)_[bc])
   5-Hydroxyindoleacetic acid [extracellular space] <=> 5-Hydroxyindoleacetic acid [bc]

4994. Transport of 5-Hydroxyindoleacetate (BBB) (BBB_5HOXINDOA[CSF]upt)
   5-Hydroxyindoleacetic acid [bc] => 5-Hydroxyindoleacetic acid [csf]

4995. Exchange of 5-Hydroxyindoleacetate (from[e] tocerebrospinal fluid) (Brain_EX_5hoxindoa(e)_[csf])
   5-Hydroxyindoleacetic acid [extracellular space] <=> 5-Hydroxyindoleacetic acid [csf]

4996. Transport of 5-Hydroxyindoleacetate (BBB) (BBB_5HOXINDOA[CSF]exp)
   5-Hydroxyindoleacetic acid [csf] => 5-Hydroxyindoleacetic acid [bc]

4997. Scord_EX_5hoxindoa(e)_[csf]
   5-Hydroxyindoleacetic acid [extracellular space] <=> 5-Hydroxyindoleacetic acid [csf]

4998. Exchange of Deoxycytidylic Acid (from[e] toblood) (Liver_EX_dcmp(e)_[bc])
   dCMP [extracellular space] <=> dCMP [bc]

4999. Exchange of Deoxycytidylic Acid (frombloodto[e] (Gall_EX_dcmp(e)_[bc])
   dCMP [bc] => dCMP [extracellular space]

5000. Exchange of Deoxycytidylic Acid (from[e] toblood) (Skin_EX_dcmp(e)_[bc])
   dCMP [extracellular space] <=> dCMP [bc]

5001. Exchange of Deoxycytidylic Acid (from[e] toblood) (Urinarybladder_EX_dcmp(e)_[bc])
   dCMP [extracellular space] <=> dCMP [bc]

5002. Exchange of Deoxycytidylic Acid (from[e] toblood) (Thyroidgland_EX_dcmp(e)_[bc])
   dCMP [extracellular space] <=> dCMP [bc]

5003. Exchange of Deoxycytidylic Acid (from[e] toblood) (Pthyroidgland_EX_dcmp(e)_[bc])
   dCMP [extracellular space] <=> dCMP [bc]

5004. Exchange of Deoxycytidylic Acid (from[e] toblood) (Stomach_EX_dcmp(e)_[bc])
   dCMP [extracellular space] <=> dCMP [bc]

5005. Exchange of Deoxycytidylic Acid (from[e] toblood) (Ovary_EX_dcmp(e)_[bc])
   dCMP [extracellular space] <=> dCMP [bc]

5006. Exchange of Deoxycytidylic Acid (from[e] toblood) (Uterus_EX_dcmp(e)_[bc])
   dCMP [extracellular space] <=> dCMP [bc]

5007. Exchange of Deoxycytidylic Acid (from[e] toblood) (Breast_EX_dcmp(e)_[bc])
   dCMP [extracellular space] <=> dCMP [bc]

5008. Exchange of Deoxycytidylic Acid (from[e] toblood) (Cervix_EX_dcmp(e)_[bc])
   dCMP [extracellular space] <=> dCMP [bc]

5009. Exchange of Deoxycytidylic Acid (from[e] toblood) (Bcells_EX_dcmp(e)_[bc])
   dCMP [extracellular space] <=> dCMP [bc]

5010. Exchange of Deoxycytidylic Acid (from[e] toblood) (CD4Tcells_EX_dcmp(e)_[bc])
   dCMP [extracellular space] <=> dCMP [bc]

5011. Exchange of Deoxycytidylic Acid (from[e] toblood) (Nkcells_EX_dcmp(e)_[bc])
   dCMP [extracellular space] <=> dCMP [bc]

5012. Exchange of Deoxycytidylic Acid (from[e] toblood) (Monocyte_EX_dcmp(e)_[bc])
   dCMP [extracellular space] <=> dCMP [bc]

5013. Exchange of Deoxycytidylic Acid (from[e] toblood) (Platelet_EX_dcmp(e)_[bc])
   dCMP [extracellular space] <=> dCMP [bc]

5014. Exchange of Deoxycytidylic Acid (from[e] toblood) (RBC_EX_dcmp(e)_[bc])
   dCMP [extracellular space] <=> dCMP [bc]

5015. Kidney_EX_dcmp(e)_[bc]
   dCMP [bc] => dCMP [extracellular space]

5016. Kidney_EX_dcmp(e)_[u]
   dCMP [extracellular space] => dCMP [compartment u]

5017. Transport of dCMPdCMP DeaminaseDCMPtm (BBB) (BBB_DCMP[CSF]upt)
   dCMP [bc] => dCMP [csf]

5018. Transport of dCMPdCMP DeaminaseDCMPtm (BBB) (BBB_DCMP[CSF]exp)
   dCMP [csf] => dCMP [bc]

5019. Exchange of Deoxycytidylic Acid (from[e] toblood) (Spleen_EX_dcmp(e)_[bc])
   dCMP [extracellular space] <=> dCMP [bc]

5020. Exchange of Deoxycytidylic Acid (from[e] toblood) (Lung_EX_dcmp(e)_[bc])
   dCMP [extracellular space] <=> dCMP [bc]

5021. Exchange of Deoxycytidylic Acid (from[e] toblood) (Muscle_EX_dcmp(e)_[bc])
   dCMP [extracellular space] <=> dCMP [bc]

5022. Exchange of Deoxycytidylic Acid (from[e] toblood) (Retina_EX_dcmp(e)_[bc])
   dCMP [extracellular space] <=> dCMP [bc]

5023. Exchange of Deoxycytidylic Acid (from[e] toblood) (Agland_EX_dcmp(e)_[bc])
   dCMP [extracellular space] <=> dCMP [bc]

5024. Exchange of Deoxycytidylic Acid (from[e] tocerebrospinal fluid) (Brain_EX_dcmp(e)_[csf])
   dCMP [extracellular space] <=> dCMP [csf]

5025. Scord_EX_dcmp(e)_[csf]
   dCMP [extracellular space] <=> dCMP [csf]

5026. Exchange of N,N-Dimethylglycine (from[e] toblood) (Liver_EX_dmgly(e)_[bc])
   Dimethylglycine [extracellular space] <=> Dimethylglycine [bc]

5027. Exchange of N,N-Dimethylglycine (frombloodto[e] (Kidney_EX_dmgly(e)_[bc])
   Dimethylglycine [bc] => Dimethylglycine [extracellular space]

5028. Exchange of N,N-Dimethylglycine (from[e] toblood) (Kidney_EX_dmgly(e)_[u])
   Dimethylglycine [extracellular space] => Dimethylglycine [compartment u]

5029. Exchange of N,N-Dimethylglycine (from[e] toblood) (Pthyroidgland_EX_dmgly(e)_[bc])
   Dimethylglycine [extracellular space] <=> Dimethylglycine [bc]

5030. Exchange of N,N-Dimethylglycine (from[e] toblood) (Cervix_EX_dmgly(e)_[bc])
   Dimethylglycine [extracellular space] <=> Dimethylglycine [bc]

5031. Exchange of Glycerophosphocholine (from[e] toblood) (Liver_EX_g3pc(e)_[bc])
   Glycerophosphocholine [extracellular space] <=> Glycerophosphocholine [bc]

5032. Exchange of Glycerophosphocholine (frombloodto[e] (Gall_EX_g3pc(e)_[bc])
   Glycerophosphocholine [bc] => Glycerophosphocholine [extracellular space]

5033. Exchange of Glycerophosphocholine (frombloodto[e] (Pancreas_EX_g3pc(e)_[bc])
   Glycerophosphocholine [bc] => Glycerophosphocholine [extracellular space]

5034. Exchange of Glycerophosphocholine (frombloodto[e] (Kidney_EX_g3pc(e)_[bc])
   Glycerophosphocholine [bc] => Glycerophosphocholine [extracellular space]

5035. Kidney_EX_g3pc(e)_[u]
   Glycerophosphocholine [extracellular space] => Glycerophosphocholine [compartment u]

5036. Exchange of Glycerophosphocholine (from[e] toblood) (Lung_EX_g3pc(e)_[bc])
   Glycerophosphocholine [extracellular space] <=> Glycerophosphocholine [bc]

5037. Exchange of Glycerophosphocholine (from[e] toblood) (Muscle_EX_g3pc(e)_[bc])
   Glycerophosphocholine [extracellular space] <=> Glycerophosphocholine [bc]

5038. Exchange of Glycerophosphocholine (from[e] toblood) (Skin_EX_g3pc(e)_[bc])
   Glycerophosphocholine [extracellular space] <=> Glycerophosphocholine [bc]

5039. Exchange of Glycerophosphocholine (from[e] toblood) (Adipocytes_EX_g3pc(e)_[bc])
   Glycerophosphocholine [extracellular space] <=> Glycerophosphocholine [bc]

5040. Exchange of Glycerophosphocholine (from[e] toblood) (Retina_EX_g3pc(e)_[bc])
   Glycerophosphocholine [extracellular space] <=> Glycerophosphocholine [bc]

5041. Exchange of Glycerophosphocholine (from[e] toblood) (Heart_EX_g3pc(e)_[bc])
   Glycerophosphocholine [extracellular space] <=> Glycerophosphocholine [bc]

5042. Exchange of Glycerophosphocholine (from[e] toblood) (Urinarybladder_EX_g3pc(e)_[bc])
   Glycerophosphocholine [extracellular space] <=> Glycerophosphocholine [bc]

5043. Exchange of Glycerophosphocholine (from[e] toblood) (Thyroidgland_EX_g3pc(e)_[bc])
   Glycerophosphocholine [extracellular space] <=> Glycerophosphocholine [bc]

5044. Exchange of Glycerophosphocholine (from[e] toblood) (Pthyroidgland_EX_g3pc(e)_[bc])
   Glycerophosphocholine [extracellular space] <=> Glycerophosphocholine [bc]

5045. Exchange of Glycerophosphocholine (from[e] toblood) (Stomach_EX_g3pc(e)_[bc])
   Glycerophosphocholine [extracellular space] <=> Glycerophosphocholine [bc]

5046. Exchange of Glycerophosphocholine (from[e] toblood) (Uterus_EX_g3pc(e)_[bc])
   Glycerophosphocholine [extracellular space] <=> Glycerophosphocholine [bc]

5047. Exchange of Glycerophosphocholine (from[e] toblood) (Breast_EX_g3pc(e)_[bc])
   Glycerophosphocholine [extracellular space] <=> Glycerophosphocholine [bc]

5048. Exchange of Glycerophosphocholine (from[e] toblood) (Bcells_EX_g3pc(e)_[bc])
   Glycerophosphocholine [extracellular space] <=> Glycerophosphocholine [bc]

5049. Exchange of Glycerophosphocholine (from[e] toblood) (CD4Tcells_EX_g3pc(e)_[bc])
   Glycerophosphocholine [extracellular space] <=> Glycerophosphocholine [bc]

5050. Exchange of Glycerophosphocholine (from[e] toblood) (Nkcells_EX_g3pc(e)_[bc])
   Glycerophosphocholine [extracellular space] <=> Glycerophosphocholine [bc]

5051. Exchange of Glycerophosphocholine (from[e] toblood) (Monocyte_EX_g3pc(e)_[bc])
   Glycerophosphocholine [extracellular space] <=> Glycerophosphocholine [bc]

5052. Exchange of Glycerophosphocholine (from[e] toblood) (Platelet_EX_g3pc(e)_[bc])
   Glycerophosphocholine [extracellular space] <=> Glycerophosphocholine [bc]

5053. Exchange of Glycerophosphocholine (from[e] toblood) (RBC_EX_g3pc(e)_[bc])
   Glycerophosphocholine [extracellular space] <=> Glycerophosphocholine [bc]

5054. Transport of Glycerophosphocholine (BBB) (BBB_G3PC[CSF]upt)
   Glycerophosphocholine [bc] => Glycerophosphocholine [csf]

5055. Transport of Glycerophosphocholine (BBB) (BBB_G3PC[CSF]exp)
   Glycerophosphocholine [csf] => Glycerophosphocholine [bc]

5056. Exchange of Glycerophosphocholine (from[e] toblood) (Ovary_EX_g3pc(e)_[bc])
   Glycerophosphocholine [extracellular space] <=> Glycerophosphocholine [bc]

5057. Scord_EX_g3pc(e)_[csf]
   Glycerophosphocholine [extracellular space] <=> Glycerophosphocholine [csf]

5058. Exchange of D-Glyceraldehyde (from[e] toblood) (Liver_EX_glyald(e)_[bc])
   Glyceraldehyde [extracellular space] <=> Glyceraldehyde [bc]

5059. Exchange of D-Glyceraldehyde (frombloodto[e] (Pancreas_EX_glyald(e)_[bc])
   Glyceraldehyde [bc] => Glyceraldehyde [extracellular space]

5060. Exchange of D-Glyceraldehyde (frombloodto[e] (Kidney_EX_glyald(e)_[bc])
   Glyceraldehyde [bc] => Glyceraldehyde [extracellular space]

5061. Exchange of D-Glyceraldehyde (from[e] toblood) (Kidney_EX_glyald(e)_[u])
   Glyceraldehyde [extracellular space] => Glyceraldehyde [compartment u]

5062. Exchange of D-Glyceraldehyde (from[e] toblood) (Urinarybladder_EX_glyald(e)_[bc])
   Glyceraldehyde [extracellular space] <=> Glyceraldehyde [bc]

5063. Exchange of D-Glyceraldehyde (from[e] toblood) (RBC_EX_glyald(e)_[bc])
   Glyceraldehyde [extracellular space] <=> Glyceraldehyde [bc]

5064. Exchange of D-Glyceraldehyde (from[e] toblood) (Muscle_EX_glyald(e)_[bc])
   Glyceraldehyde [extracellular space] <=> Glyceraldehyde [bc]

5065. Exchange of L-Kynurenine (from[e] toblood) (Liver_EX_Lkynr(e)_[bc])
   L-Kynurenine [extracellular space] <=> L-Kynurenine [bc]

5066. Exchange of L-Kynurenine (frombloodto[e] (Gall_EX_Lkynr(e)_[bc])
   L-Kynurenine [bc] => L-Kynurenine [extracellular space]

5067. Exchange of L-Kynurenine (frombloodto[e] (Kidney_EX_Lkynr(e)_[bc])
   L-Kynurenine [bc] => L-Kynurenine [extracellular space]

5068. Exchange of L-Kynurenine (from[e] toblood) (Kidney_EX_Lkynr(e)_[u])
   L-Kynurenine [extracellular space] => L-Kynurenine [compartment u]

5069. Exchange of L-Kynurenine (from[e] toblood) (Spleen_EX_Lkynr(e)_[bc])
   L-Kynurenine [extracellular space] <=> L-Kynurenine [bc]

5070. Exchange of L-Kynurenine (from[e] toblood) (Muscle_EX_Lkynr(e)_[bc])
   L-Kynurenine [extracellular space] <=> L-Kynurenine [bc]

5071. Exchange of L-Kynurenine (from[e] toblood) (Retina_EX_Lkynr(e)_[bc])
   L-Kynurenine [extracellular space] <=> L-Kynurenine [bc]

5072. Exchange of L-Kynurenine (from[e] toblood) (Heart_EX_Lkynr(e)_[bc])
   L-Kynurenine [extracellular space] <=> L-Kynurenine [bc]

5073. Exchange of L-Kynurenine (from[e] toblood) (Agland_EX_Lkynr(e)_[bc])
   L-Kynurenine [extracellular space] <=> L-Kynurenine [bc]

5074. Exchange of L-Kynurenine (from[e] toblood) (Stomach_EX_Lkynr(e)_[bc])
   L-Kynurenine [extracellular space] <=> L-Kynurenine [bc]

5075. Exchange of L-Kynurenine (from[e] toblood) (Ovary_EX_Lkynr(e)_[bc])
   L-Kynurenine [extracellular space] <=> L-Kynurenine [bc]

5076. Exchange of L-Kynurenine (from[e] toblood) (Uterus_EX_Lkynr(e)_[bc])
   L-Kynurenine [extracellular space] <=> L-Kynurenine [bc]

5077. Exchange of L-Kynurenine (from[e] toblood) (Bcells_EX_Lkynr(e)_[bc])
   L-Kynurenine [extracellular space] <=> L-Kynurenine [bc]

5078. Exchange of L-Kynurenine (from[e] toblood) (CD4Tcells_EX_Lkynr(e)_[bc])
   L-Kynurenine [extracellular space] <=> L-Kynurenine [bc]

5079. Exchange of L-Kynurenine (from[e] toblood) (Monocyte_EX_Lkynr(e)_[bc])
   L-Kynurenine [extracellular space] <=> L-Kynurenine [bc]

5080. Transport of L-KynurenineTransport of L-KynurenineTransport of L-Kynurenine (BBB) (BBB_LKYNR[CSF]upt)
   L-Kynurenine [bc] => L-Kynurenine [csf]

5081. Transport of L-KynurenineTransport of L-KynurenineTransport of L-Kynurenine (BBB) (BBB_LKYNR[CSF]exp)
   L-Kynurenine [csf] => L-Kynurenine [bc]

5082. Exchange of L-Kynurenine (from[e] toblood) (RBC_EX_Lkynr(e)_[bc])
   L-Kynurenine [extracellular space] <=> L-Kynurenine [bc]

5083. Colon_EX_Lkynr(e)_[bc]
   L-Kynurenine [bc] => L-Kynurenine [extracellular space]

5084. Pancreas_EX_Lkynr(e)_[bc]
   L-Kynurenine [bc] => L-Kynurenine [extracellular space]

5085. Lung_EX_Lkynr(e)_[bc]
   L-Kynurenine [extracellular space] <=> L-Kynurenine [bc]

5086. Skin_EX_Lkynr(e)_[bc]
   L-Kynurenine [extracellular space] <=> L-Kynurenine [bc]

5087. sIEC_EX_Lkynr(e)_[bc]
   L-Kynurenine [bc] => L-Kynurenine [extracellular space]

5088. Urinarybladder_EX_Lkynr(e)_[bc]
   L-Kynurenine [extracellular space] <=> L-Kynurenine [bc]

5089. Adipocytes_EX_Lkynr(e)_[bc]
   L-Kynurenine [extracellular space] <=> L-Kynurenine [bc]

5090. Thyroidgland_EX_Lkynr(e)_[bc]
   L-Kynurenine [extracellular space] <=> L-Kynurenine [bc]

5091. Pthyroidgland_EX_Lkynr(e)_[bc]
   L-Kynurenine [extracellular space] <=> L-Kynurenine [bc]

5092. Breast_EX_Lkynr(e)_[bc]
   L-Kynurenine [extracellular space] <=> L-Kynurenine [bc]

5093. Cervix_EX_Lkynr(e)_[bc]
   L-Kynurenine [extracellular space] <=> L-Kynurenine [bc]

5094. Nkcells_EX_Lkynr(e)_[bc]
   L-Kynurenine [extracellular space] <=> L-Kynurenine [bc]

5095. Platelet_EX_Lkynr(e)_[bc]
   L-Kynurenine [extracellular space] <=> L-Kynurenine [bc]

5096. Scord_EX_Lkynr(e)_[csf]
   L-Kynurenine [extracellular space] <=> L-Kynurenine [csf]

5097. Brain_EX_Lkynr(e)_[csf]
   L-Kynurenine [extracellular space] <=> L-Kynurenine [csf]

5098. Exchange of Xanthylic Acid (from[e] toblood) (Liver_EX_xmp(e)_[bc])
   Xanthylic acid [extracellular space] <=> Xanthylic acid [bc]

5099. Exchange of Xanthylic Acid (frombloodto[e] (Kidney_EX_xmp(e)_[bc])
   Xanthylic acid [bc] => Xanthylic acid [extracellular space]

5100. Kidney_EX_xmp(e)_[u]
   Xanthylic acid [extracellular space] => Xanthylic acid [compartment u]

5101. Exchange of Xanthylic Acid (from[e] toblood) (Spleen_EX_xmp(e)_[bc])
   Xanthylic acid [extracellular space] <=> Xanthylic acid [bc]

5102. Exchange of Xanthylic Acid (from[e] toblood) (Muscle_EX_xmp(e)_[bc])
   Xanthylic acid [extracellular space] <=> Xanthylic acid [bc]

5103. Exchange of Xanthylic Acid (from[e] toblood) (Pthyroidgland_EX_xmp(e)_[bc])
   Xanthylic acid [extracellular space] <=> Xanthylic acid [bc]

5104. Exchange of Xanthylic Acid (from[e] toblood) (Breast_EX_xmp(e)_[bc])
   Xanthylic acid [extracellular space] <=> Xanthylic acid [bc]

5105. Exchange of Xanthylic Acid (from[e] toblood) (Cervix_EX_xmp(e)_[bc])
   Xanthylic acid [extracellular space] <=> Xanthylic acid [bc]

5106. Transport of XMP (BBB) (BBB_XMP[CSF]upt)
   Xanthylic acid [bc] => Xanthylic acid [csf]

5107. Transport of XMP (BBB) (BBB_XMP[CSF]exp)
   Xanthylic acid [csf] => Xanthylic acid [bc]

5108. Exchange of Xanthylic Acid (from[e] toblood) (Lung_EX_xmp(e)_[bc])
   Xanthylic acid [extracellular space] <=> Xanthylic acid [bc]

5109. Exchange of Xanthylic Acid (from[e] toblood) (Stomach_EX_xmp(e)_[bc])
   Xanthylic acid [extracellular space] <=> Xanthylic acid [bc]

5110. Exchange of Xanthylic Acid (from[e] toblood) (Uterus_EX_xmp(e)_[bc])
   Xanthylic acid [extracellular space] <=> Xanthylic acid [bc]

5111. Scord_EX_xmp(e)_[csf]
   Xanthylic acid [extracellular space] <=> Xanthylic acid [csf]

5112. Exchange (from[e] toblood) (Liver_EX_3hanthrn(e)_[bc])
   3-Hydroxyanthranilic acid [extracellular space] <=> 3-Hydroxyanthranilic acid [bc]

5113. Exchange (frombloodto[e] (Colon_EX_3hanthrn(e)_[bc])
   3-Hydroxyanthranilic acid [bc] => 3-Hydroxyanthranilic acid [extracellular space]

5114. Exchange (frombloodto[e] (Kidney_EX_3hanthrn(e)_[bc])
   3-Hydroxyanthranilic acid [bc] => 3-Hydroxyanthranilic acid [extracellular space]

5115. Exchange (from[e] toblood) (Kidney_EX_3hanthrn(e)_[u])
   3-Hydroxyanthranilic acid [extracellular space] => 3-Hydroxyanthranilic acid [compartment u]

5116. Exchange (from[e] toblood) (Spleen_EX_3hanthrn(e)_[bc])
   3-Hydroxyanthranilic acid [extracellular space] <=> 3-Hydroxyanthranilic acid [bc]

5117. Exchange (from[e] toblood) (Uterus_EX_3hanthrn(e)_[bc])
   3-Hydroxyanthranilic acid [extracellular space] <=> 3-Hydroxyanthranilic acid [bc]

5118. BBB_3HANTHRN[CSF]upt
   3-Hydroxyanthranilic acid [bc] => 3-Hydroxyanthranilic acid [csf]

5119. Exchange (from[e] tocerebrospinal fluid) (Brain_EX_3hanthrn(e)_[csf])
   3-Hydroxyanthranilic acid [extracellular space] <=> 3-Hydroxyanthranilic acid [csf]

5120. Export of3hanthrn[csf] from CSF to blood via lyymph (BBB_3HANTHRN[CSF]exp)
   3-Hydroxyanthranilic acid [csf] => 3-Hydroxyanthranilic acid [bc]

5121. Exchange (from[e] toblood) (Agland_EX_3hanthrn(e)_[bc])
   3-Hydroxyanthranilic acid [extracellular space] <=> 3-Hydroxyanthranilic acid [bc]

5122. Exchange (from[e] toblood) (Liver_EX_udpglcur(e)_[bc])
   Uridine diphosphate glucuronic acid [extracellular space] <=> Uridine diphosphate glucuronic acid [bc]

5123. Exchange (frombloodto[e] (Colon_EX_udpglcur(e)_[bc])
   Uridine diphosphate glucuronic acid [bc] => Uridine diphosphate glucuronic acid [extracellular space]

5124. Exchange (frombloodto[e] (Gall_EX_udpglcur(e)_[bc])
   Uridine diphosphate glucuronic acid [bc] => Uridine diphosphate glucuronic acid [extracellular space]

5125. Exchange (frombloodto[e] (Pancreas_EX_udpglcur(e)_[bc])
   Uridine diphosphate glucuronic acid [bc] => Uridine diphosphate glucuronic acid [extracellular space]

5126. Exchange (frombloodto[e] (Kidney_EX_udpglcur(e)_[bc])
   Uridine diphosphate glucuronic acid [bc] => Uridine diphosphate glucuronic acid [extracellular space]

5127. Kidney_EX_udpglcur(e)_[u]
   Uridine diphosphate glucuronic acid [extracellular space] => Uridine diphosphate glucuronic acid [compartment u]

5128. Exchange (from[e] toblood) (Spleen_EX_udpglcur(e)_[bc])
   Uridine diphosphate glucuronic acid [extracellular space] <=> Uridine diphosphate glucuronic acid [bc]

5129. Exchange (from[e] toblood) (Lung_EX_udpglcur(e)_[bc])
   Uridine diphosphate glucuronic acid [extracellular space] <=> Uridine diphosphate glucuronic acid [bc]

5130. Exchange (from[e] toblood) (Muscle_EX_udpglcur(e)_[bc])
   Uridine diphosphate glucuronic acid [extracellular space] <=> Uridine diphosphate glucuronic acid [bc]

5131. Exchange (from[e] toblood) (Skin_EX_udpglcur(e)_[bc])
   Uridine diphosphate glucuronic acid [extracellular space] <=> Uridine diphosphate glucuronic acid [bc]

5132. Exchange (from[e] toblood) (Adipocytes_EX_udpglcur(e)_[bc])
   Uridine diphosphate glucuronic acid [extracellular space] <=> Uridine diphosphate glucuronic acid [bc]

5133. Exchange (from[e] toblood) (Retina_EX_udpglcur(e)_[bc])
   Uridine diphosphate glucuronic acid [extracellular space] <=> Uridine diphosphate glucuronic acid [bc]

5134. Exchange (from[e] toblood) (Heart_EX_udpglcur(e)_[bc])
   Uridine diphosphate glucuronic acid [extracellular space] <=> Uridine diphosphate glucuronic acid [bc]

5135. Exchange (from[e] toblood) (Agland_EX_udpglcur(e)_[bc])
   Uridine diphosphate glucuronic acid [extracellular space] <=> Uridine diphosphate glucuronic acid [bc]

5136. Exchange (from[e] toblood) (Urinarybladder_EX_udpglcur(e)_[bc])
   Uridine diphosphate glucuronic acid [extracellular space] <=> Uridine diphosphate glucuronic acid [bc]

5137. Exchange (from[e] toblood) (Thyroidgland_EX_udpglcur(e)_[bc])
   Uridine diphosphate glucuronic acid [extracellular space] <=> Uridine diphosphate glucuronic acid [bc]

5138. Exchange (from[e] toblood) (Pthyroidgland_EX_udpglcur(e)_[bc])
   Uridine diphosphate glucuronic acid [extracellular space] <=> Uridine diphosphate glucuronic acid [bc]

5139. Exchange (from[e] toblood) (Stomach_EX_udpglcur(e)_[bc])
   Uridine diphosphate glucuronic acid [extracellular space] <=> Uridine diphosphate glucuronic acid [bc]

5140. Exchange (from[e] toblood) (Ovary_EX_udpglcur(e)_[bc])
   Uridine diphosphate glucuronic acid [extracellular space] <=> Uridine diphosphate glucuronic acid [bc]

5141. Exchange (from[e] toblood) (Uterus_EX_udpglcur(e)_[bc])
   Uridine diphosphate glucuronic acid [extracellular space] <=> Uridine diphosphate glucuronic acid [bc]

5142. Exchange (from[e] toblood) (Breast_EX_udpglcur(e)_[bc])
   Uridine diphosphate glucuronic acid [extracellular space] <=> Uridine diphosphate glucuronic acid [bc]

5143. Exchange (from[e] toblood) (Cervix_EX_udpglcur(e)_[bc])
   Uridine diphosphate glucuronic acid [extracellular space] <=> Uridine diphosphate glucuronic acid [bc]

5144. Exchange (from[e] toblood) (Bcells_EX_udpglcur(e)_[bc])
   Uridine diphosphate glucuronic acid [extracellular space] <=> Uridine diphosphate glucuronic acid [bc]

5145. Exchange (from[e] toblood) (CD4Tcells_EX_udpglcur(e)_[bc])
   Uridine diphosphate glucuronic acid [extracellular space] <=> Uridine diphosphate glucuronic acid [bc]

5146. Exchange (from[e] toblood) (Nkcells_EX_udpglcur(e)_[bc])
   Uridine diphosphate glucuronic acid [extracellular space] <=> Uridine diphosphate glucuronic acid [bc]

5147. Exchange (from[e] toblood) (Monocyte_EX_udpglcur(e)_[bc])
   Uridine diphosphate glucuronic acid [extracellular space] <=> Uridine diphosphate glucuronic acid [bc]

5148. Exchange (from[e] toblood) (Platelet_EX_udpglcur(e)_[bc])
   Uridine diphosphate glucuronic acid [extracellular space] <=> Uridine diphosphate glucuronic acid [bc]

5149. Exchange (from[e] toblood) (RBC_EX_udpglcur(e)_[bc])
   Uridine diphosphate glucuronic acid [extracellular space] <=> Uridine diphosphate glucuronic acid [bc]

5150. Exchange (from[e] toblood) (Liver_EX_nicrnt(e)_[bc])
   Nicotinic acid mononucleotide [extracellular space] <=> Nicotinic acid mononucleotide [bc]

5151. Exchange (frombloodto[e] (Gall_EX_nicrnt(e)_[bc])
   Nicotinic acid mononucleotide [bc] => Nicotinic acid mononucleotide [extracellular space]

5152. Exchange (frombloodto[e] (Pancreas_EX_nicrnt(e)_[bc])
   Nicotinic acid mononucleotide [bc] => Nicotinic acid mononucleotide [extracellular space]

5153. Exchange (frombloodto[e] (Kidney_EX_nicrnt(e)_[bc])
   Nicotinic acid mononucleotide [bc] => Nicotinic acid mononucleotide [extracellular space]

5154. Kidney_EX_nicrnt(e)_[u]
   Nicotinic acid mononucleotide [extracellular space] => Nicotinic acid mononucleotide [compartment u]

5155. Exchange (from[e] toblood) (Lung_EX_nicrnt(e)_[bc])
   Nicotinic acid mononucleotide [extracellular space] <=> Nicotinic acid mononucleotide [bc]

5156. Exchange (from[e] toblood) (Muscle_EX_nicrnt(e)_[bc])
   Nicotinic acid mononucleotide [extracellular space] <=> Nicotinic acid mononucleotide [bc]

5157. Exchange (from[e] toblood) (Retina_EX_nicrnt(e)_[bc])
   Nicotinic acid mononucleotide [extracellular space] <=> Nicotinic acid mononucleotide [bc]

5158. Exchange (from[e] toblood) (Heart_EX_nicrnt(e)_[bc])
   Nicotinic acid mononucleotide [extracellular space] <=> Nicotinic acid mononucleotide [bc]

5159. Exchange (from[e] toblood) (Thyroidgland_EX_nicrnt(e)_[bc])
   Nicotinic acid mononucleotide [extracellular space] <=> Nicotinic acid mononucleotide [bc]

5160. Exchange (from[e] toblood) (Stomach_EX_nicrnt(e)_[bc])
   Nicotinic acid mononucleotide [extracellular space] <=> Nicotinic acid mononucleotide [bc]

5161. Exchange (from[e] toblood) (Ovary_EX_nicrnt(e)_[bc])
   Nicotinic acid mononucleotide [extracellular space] <=> Nicotinic acid mononucleotide [bc]

5162. Exchange (from[e] toblood) (Cervix_EX_nicrnt(e)_[bc])
   Nicotinic acid mononucleotide [extracellular space] <=> Nicotinic acid mononucleotide [bc]

5163. Exchange (from[e] toblood) (Bcells_EX_nicrnt(e)_[bc])
   Nicotinic acid mononucleotide [extracellular space] <=> Nicotinic acid mononucleotide [bc]

5164. Exchange (from[e] toblood) (Platelet_EX_nicrnt(e)_[bc])
   Nicotinic acid mononucleotide [extracellular space] <=> Nicotinic acid mononucleotide [bc]

5165. Exchange (from[e] toblood) (RBC_EX_nicrnt(e)_[bc])
   Nicotinic acid mononucleotide [extracellular space] <=> Nicotinic acid mononucleotide [bc]

5166. Transport of Nicotinate D-Ribonucleotide, Nuclear through Pore (BBB) (BBB_NICRNT[CSF]upt)
   Nicotinic acid mononucleotide [bc] => Nicotinic acid mononucleotide [csf]

5167. Transport of Nicotinate D-Ribonucleotide, Nuclear through Pore (BBB) (BBB_NICRNT[CSF]exp)
   Nicotinic acid mononucleotide [csf] => Nicotinic acid mononucleotide [bc]

5168. Exchange (from[e] toblood) (Uterus_EX_nicrnt(e)_[bc])
   Nicotinic acid mononucleotide [extracellular space] <=> Nicotinic acid mononucleotide [bc]

5169. Exchange (from[e] toblood) (CD4Tcells_EX_nicrnt(e)_[bc])
   Nicotinic acid mononucleotide [extracellular space] <=> Nicotinic acid mononucleotide [bc]

5170. Exchange (from[e] toblood) (Nkcells_EX_nicrnt(e)_[bc])
   Nicotinic acid mononucleotide [extracellular space] <=> Nicotinic acid mononucleotide [bc]

5171. Exchange (from[e] toblood) (Monocyte_EX_nicrnt(e)_[bc])
   Nicotinic acid mononucleotide [extracellular space] <=> Nicotinic acid mononucleotide [bc]

5172. Scord_EX_nicrnt(e)_[csf]
   Nicotinic acid mononucleotide [extracellular space] <=> Nicotinic acid mononucleotide [csf]

5173. Exchange (from[e] toblood) (Liver_EX_orot5p(e)_[bc])
   Orotidylic acid [extracellular space] <=> Orotidylic acid [bc]

5174. Exchange (frombloodto[e] (Colon_EX_orot5p(e)_[bc])
   Orotidylic acid [bc] => Orotidylic acid [extracellular space]

5175. Exchange (frombloodto[e] (Gall_EX_orot5p(e)_[bc])
   Orotidylic acid [bc] => Orotidylic acid [extracellular space]

5176. Exchange (frombloodto[e] (Pancreas_EX_orot5p(e)_[bc])
   Orotidylic acid [bc] => Orotidylic acid [extracellular space]

5177. Exchange (frombloodto[e] (Kidney_EX_orot5p(e)_[bc])
   Orotidylic acid [bc] => Orotidylic acid [extracellular space]

5178. Kidney_EX_orot5p(e)_[u]
   Orotidylic acid [extracellular space] => Orotidylic acid [compartment u]

5179. Exchange (from[e] toblood) (Spleen_EX_orot5p(e)_[bc])
   Orotidylic acid [extracellular space] <=> Orotidylic acid [bc]

5180. Exchange (from[e] toblood) (Lung_EX_orot5p(e)_[bc])
   Orotidylic acid [extracellular space] <=> Orotidylic acid [bc]

5181. Exchange (from[e] toblood) (Muscle_EX_orot5p(e)_[bc])
   Orotidylic acid [extracellular space] <=> Orotidylic acid [bc]

5182. Exchange (from[e] toblood) (Skin_EX_orot5p(e)_[bc])
   Orotidylic acid [extracellular space] <=> Orotidylic acid [bc]

5183. Exchange (from[e] toblood) (Adipocytes_EX_orot5p(e)_[bc])
   Orotidylic acid [extracellular space] <=> Orotidylic acid [bc]

5184. Exchange (from[e] toblood) (Retina_EX_orot5p(e)_[bc])
   Orotidylic acid [extracellular space] <=> Orotidylic acid [bc]

5185. Exchange (from[e] toblood) (Heart_EX_orot5p(e)_[bc])
   Orotidylic acid [extracellular space] <=> Orotidylic acid [bc]

5186. Exchange (from[e] toblood) (Agland_EX_orot5p(e)_[bc])
   Orotidylic acid [extracellular space] <=> Orotidylic acid [bc]

5187. Exchange (from[e] toblood) (Urinarybladder_EX_orot5p(e)_[bc])
   Orotidylic acid [extracellular space] <=> Orotidylic acid [bc]

5188. Exchange (from[e] toblood) (Thyroidgland_EX_orot5p(e)_[bc])
   Orotidylic acid [extracellular space] <=> Orotidylic acid [bc]

5189. Exchange (from[e] toblood) (Pthyroidgland_EX_orot5p(e)_[bc])
   Orotidylic acid [extracellular space] <=> Orotidylic acid [bc]

5190. Exchange (from[e] toblood) (Stomach_EX_orot5p(e)_[bc])
   Orotidylic acid [extracellular space] <=> Orotidylic acid [bc]

5191. Exchange (from[e] toblood) (Ovary_EX_orot5p(e)_[bc])
   Orotidylic acid [extracellular space] <=> Orotidylic acid [bc]

5192. Exchange (from[e] toblood) (Uterus_EX_orot5p(e)_[bc])
   Orotidylic acid [extracellular space] <=> Orotidylic acid [bc]

5193. Exchange (from[e] toblood) (Breast_EX_orot5p(e)_[bc])
   Orotidylic acid [extracellular space] <=> Orotidylic acid [bc]

5194. Exchange (from[e] toblood) (Cervix_EX_orot5p(e)_[bc])
   Orotidylic acid [extracellular space] <=> Orotidylic acid [bc]